Bacterial secretion system - Chlamydia trachomatis Sweden2
KEGG pathway csw03070
Organism: Chlamydia trachomatis Sweden2 (Prokaryotes > Bacteria > Chlamydiota > Chlamydia)
Projected from a reference pathway through KEGG orthologs, so not all of it need apply to this organism.
Class: Environmental Information Processing > Membrane transport

[Genes]
SW2_6861: Type III secretion structural protein (outer membrane ring) [K03219]
lcrE (SW2_0901): low calcium response protein E (TTSS effector protein) [K04058]
sctJ (SW2_5691): type III secretion system protein, membrane component [K03222]
sctR (SW2_5721): type III secretion system, membrane protein [K03226]
sctS (SW2_5731): type III secretion system, membrane protein [K03227]
sctT (SW2_5741): type III secretion system, membrane protein [K03228]
sctU (SW2_0921): type III secretion system inner membrane protein [K03229]
lcrD (SW2_0911): low calcium response protein D (predicted to be part of the TTSS apparatus) [K03230]
sctN (SW2_6811): ATP synthase (predicted TTSS protein) [K03224; EC 7.4.2.8]
sctL (SW2_5711): type III secretion system protein [K03223]
gspD (SW2_5821): general secretion pathway protein D [K02453]
gspF (SW2_5801): general secretion pathway protein F [K02455]
gspE (SW2_5811): general secretion pathway protein E [K02454; EC 7.4.2.8]
secF (SW2_4571): protein translocase (secFG fusion protein) [K12257]
secE (SW2_3231): protein translocase subunit [K03073]
secG (SW2_3571): preprotein translocase [K03075]
secY (SW2_5201): protein translocase subunit [K03076]
SW2_7531: preprotein translocase [K03210]
oxaA (SW2_2531): inner membrane protein [K03217]
secA (SW2_7131): preprotein translocase subunit [K03070; EC 7.4.2.8]
ftsY (SW2_8351): Cell Division Protein [K03110]
ffh (SW2_0251): signal recognition particle, subunit FFH/SRP54 [K03106; EC 3.6.5.4]
